One subsystem of AGORA2 Pseudomonas aeruginosa ATCC 14886, a genome-scale metabolic model of Pseudomonas aeruginosa ATCC 14886, version 2.01: 12 reactions and 27 genes.
Reactions are grouped by the subsystem they have in other AGORA2 strains.

reaction | equation | compartment | EC | gene rule | PMID
Alanyl Aminopeptidase (Cys-Gly) | L-cysteinylglycine + H2O -> L-cysteine + Glycine | cytoplasm | 3.4.11.1, 3.4.11.2, 3.4.11.23, 3.4.13.-, 3.4.13.18 | PABE171_RS07545 or WP_003090688.1 or PABE171_RS14100 or PABE171_RS11865 or PABE171_RS06610 or PABE171_RS12260 or WP_003095918.1 | -
Gamma-Glutamylcysteine Synthetase | ATP + L-cysteine + L-glutamate -> ADP + gamma-L-Glutamyl-L-cysteine + H+ + phosphate | cytoplasm | 6.3.2.2 | PABE171_RS28935 or WP_003100075.1 | -
Glutathione Synthetase | ATP + gamma-L-Glutamyl-L-cysteine + Glycine -> ADP + Reduced glutathione + H+ + phosphate | cytoplasm | 6.3.2.3 | PABE171_RS02225 or WP_003100943.1 | -
Glutathione: 15-HPETE oxidoreductase | 15(S)-HPETE(1-) + 2 Reduced glutathione <-> Oxidized glutathione + H2O + (15S)-15-Hydroxy-5,8,11-cis-13-trans-eicosatetraenoate | cytoplasm | - | WP_003090910.1 or WP_003120503.1 or PABE171_RS21125 or WP_003109429.1 | -
glutathione disulfide reductase | 2 Reduced glutathione + NADP+ <-> Oxidized glutathione + H+ + NADPH | cytoplasm | 1.8.1.7 | PABE171_RS01435 | -
Glutathione Peroxidase | 2 Reduced glutathione + Hydrogen peroxide -> Oxidized glutathione + 2 H2O | cytoplasm | 1.11.1.9 | WP_003120503.1 or PABE171_RS21125 or WP_003090910.1 or WP_003109429.1 or WP_003109429.1 or WP_003090910.1 or PABE171_RS21125 or WP_003120503.1 | -
Glutathione:poly(4-glutamyl-cysteinyl)glycine 4-glutamylcysteinyltransferase | (gamma-Glutamylcysteine)n-glycine + Reduced glutathione <-> [Glu(-Cys)]n+1-Gly + Glycine | cytoplasm | - | WP_003121743.1 or WP_003121632.1 | -
5-Oxoproline Amidohydrolase (ATP-Hydrolysing) (Ir) | 5-oxoprolinate + ATP + 2 H2O -> ADP + L-glutamate + H+ + phosphate | cytoplasm | 3.5.2.9 | WP_003104498.1 or WP_003082966.1 | -
(5-Glutamyl)-peptide:amino-acid 5-glutamyltransferase | L-3-Cyanoalanine + L-glutamate + H+ <-> gamma-Glutamyl-beta-cyanoalanine + H2O | cytoplasm | 2.3.2.2 | PABE171_RS20860 or PABE171_RS00380 or WP_003086881.1 or PABE171_RS01985 | -
(5-Glutamyl)-peptide:amino-acid 5-glutamyltransferase | L-3-Cyanoalanine + L-glutamate + 2 H+ -> gamma-Glutamyl-3-aminopropiononitrile + CO2 + H2O | cytoplasm | 2.3.2.2 | PABE171_RS20860 or WP_003086881.1 or PABE171_RS00380 or PABE171_RS01985 | -
Gamma-glutamyltransferase | L-cysteinylglycine + L-glutamate -> Reduced glutathione + H2O | cytoplasm | 2.3.2.2 | PABE171_RS01985 or PABE171_RS00380 or WP_003086881.1 or PABE171_RS20860 | -
trypanothione:hydroperoxide oxidoreductase | N1,N8-Bis(glutathionyl)spermidine + Hydroperoxide <-> H2O + ROH + Trypanothione disulfide | cytoplasm | - | WP_003083605.1 or PABE171_RS26025 or WP_003086262.1 | -

Genes: PABE171_RS20860, PABE171_RS00380, WP_003086881.1, PABE171_RS01985, PABE171_RS07545, WP_003090688.1, PABE171_RS14100, PABE171_RS11865, PABE171_RS06610, PABE171_RS12260, WP_003095918.1, PABE171_RS28935, WP_003100075.1, WP_003090910.1, WP_003120503.1, PABE171_RS21125, WP_003109429.1, PABE171_RS01435, PABE171_RS02225, WP_003100943.1, WP_003104498.1, WP_003082966.1, WP_003121743.1, WP_003121632.1, WP_003083605.1, PABE171_RS26025, WP_003086262.1

Subsystem: Glutathione metabolism